Pathway: Methane metabolism - Alteromonas mediterranea DE1
KEGG pathway amaa00680
Organism: Alteromonas mediterranea DE1 (Prokaryotes > Bacteria > other Gammaproteobacteria > Alteromonas)
The steps and any description are KEGG's general ones. This genome's genes are matched to them by orthology.
Class: Metabolism > Energy metabolism

## Serine biosynthesis, glycerate-3P => serine (module M00020, complete in this genome)
(1) 3-Phospho-D-glycerate => 3-Phosphonooxypyruvate. 3-Phospho-D-glycerate + NAD+ <=> 3-Phosphonooxypyruvate + NADH + H+ (R01513, EC 1.1.1.95). Catalysed by D-3-phosphoglycerate dehydrogenase / 2-oxoglutarate reductase: amad1_14925.
(2) 3-Phosphonooxypyruvate => O-Phospho-L-serine. O-Phospho-L-serine + 2-Oxoglutarate <=> 3-Phosphonooxypyruvate + L-Glutamate (R04173, EC 2.6.1.52). Catalysed by phosphoserine aminotransferase: amad1_11140.
(3) O-Phospho-L-serine => L-Serine. O-Phospho-L-serine + H2O <=> L-Serine + Orthophosphate (R00582, EC 3.1.3.3). Catalysed by phosphoserine phosphatase: amad1_13395.

## Formaldehyde assimilation, serine pathway (module M00346, partly present)
(1) Glycine => L-Serine. 5,10-Methylenetetrahydrofolate + Glycine + H2O <=> Tetrahydrofolate + L-Serine (R00945, EC 2.1.2.1). Catalysed by glycine hydroxymethyltransferase: glyA (amad1_13365).
(2) L-Serine => Hydroxypyruvate. L-Serine + Glyoxylate <=> Hydroxypyruvate + Glycine (R00588, EC 2.6.1.45). Catalysed by alanine-glyoxylate transaminase / serine-glyoxylate transaminase / serine-pyruvate transaminase: amad1_10675.
(3) Hydroxypyruvate => D-Glycerate. D-Glycerate + NAD+ <=> Hydroxypyruvate + NADH + H+ (R01388, EC 1.1.1.29). Catalysed by glycerate dehydrogenase: amad1_20025.
(4) D-Glycerate => 2-Phospho-D-glycerate. D-Glycerate + ATP <=> 2-Phospho-D-glycerate + ADP (R08572, EC 2.7.1.165). Catalysed by glycerate 2-kinase: amad1_15660.
(5) 2-Phospho-D-glycerate <=> Phosphoenolpyruvate. 2-Phospho-D-glycerate <=> Phosphoenolpyruvate + H2O (R00658, EC 4.2.1.11). Catalysed by enolase 1/2/3: amad1_04580.
(6) Phosphoenolpyruvate => Oxaloacetate. Orthophosphate + Oxaloacetate <=> H2O + Phosphoenolpyruvate + CO2 (R00345, EC 4.1.1.31). Catalysed by phosphoenolpyruvate carboxylase: amad1_17390.
(7) Oxaloacetate => (S)-Malate. (S)-Malate + NAD+ <=> Oxaloacetate + NADH + H+ (R00342, EC 1.1.1.37). Catalysed by malate dehydrogenase: amad1_17410.
(8) (S)-Malate => L-Malyl-CoA. Reaction R01256. No gene is listed for this step.
(9) L-Malyl-CoA => Glyoxylate. Reaction R00473. No gene is listed for this step.
(10) Glyoxylate => Glycine. Reaction R00588 (amad1_10675), as in step 2 of module M00346.

## Further reactions
- Acetate <=> Acetyl phosphate. ATP + Acetate <=> ADP + Acetyl phosphate (R00315, EC 2.7.2.1). Catalysed by acetate kinase: amad1_07565, amad1_16660, amad1_16780.
- Acetyl phosphate <=> Acetyl-CoA. Acetyl-CoA + Orthophosphate <=> CoA + Acetyl phosphate (R00230, EC 2.3.1.8). Catalysed by phosphate acetyltransferase: amad1_07570.
- Acetate <=> Acetyl-CoA. ATP + Acetate + CoA <=> AMP + Diphosphate + Acetyl-CoA (R00235, EC 6.2.1.1). Catalysed by acetyl-CoA synthetase: amad1_17525.
- (2R)-3-Sulfolactate => 3-Sulfopyruvate. (2R)-3-Sulfolactate + NAD+ <=> 3-Sulfopyruvate + NADH + H+ (R07136, EC 1.1.1.37). Catalysed by malate dehydrogenase: amad1_17410.
- Glycerone phosphate <=> D-Fructose 1,6-bisphosphate. D-Fructose 1,6-bisphosphate <=> Glycerone phosphate + D-Glyceraldehyde 3-phosphate (R01068, EC 4.1.2.13). Catalysed by fructose-bisphosphate aldolase, class I: amad1_04080.
- D-Fructose 1,6-bisphosphate => D-Fructose 6-phosphate. D-Fructose 1,6-bisphosphate + H2O <=> D-Fructose 6-phosphate + Orthophosphate (R00762, EC 3.1.3.11). Catalysed by fructose-1,6-bisphosphatase I: amad1_01045.
- D-Fructose 6-phosphate => D-Fructose 1,6-bisphosphate. ATP + D-Fructose 6-phosphate <=> ADP + D-Fructose 1,6-bisphosphate (R00756, EC 2.7.1.11). Catalysed by 6-phosphofructokinase 1: amad1_10520.
- L-Serine => 5,10-Methylenetetrahydromethanopterin. L-Serine + 5,6,7,8-Tetrahydromethanopterin <=> 5,10-Methylenetetrahydromethanopterin + Glycine + H2O (R09099, EC 2.1.2.1). Catalysed by glycine hydroxymethyltransferase: glyA.
- 2-Phospho-D-glycerate <=> 3-Phospho-D-glycerate (R01518, EC 5.4.2.11). Catalysed by 2,3-bisphosphoglycerate-dependent phosphoglycerate mutase: amad1_01980.
- Pyruvate => Phosphoenolpyruvate. ATP + Pyruvate + H2O <=> AMP + Phosphoenolpyruvate + Orthophosphate (R00199, EC 2.7.9.2). Catalysed by pyruvate, water dikinase: amad1_09575.
- S-(Hydroxymethyl)glutathione => S-Formylglutathione. S-(Hydroxymethyl)glutathione + NAD+ <=> S-Formylglutathione + NADH + H+ (R06983, EC 1.1.1.284). Catalysed by S-(hydroxymethyl)glutathione dehydrogenase / alcohol dehydrogenase: amad1_15435.
- S-Formylglutathione => Formate. S-Formylglutathione + H2O <=> Formate + Glutathione (R00527, EC 3.1.2.12). Catalysed by S-formylglutathione hydrolase: amad1_17055.

## Modules complete in this genome
- Serine biosynthesis, glycerate-3P => serine (M00020)
